One subsystem of Microcystis_aeruginosa_NIES-843_net_KBase_model (jackmeersman/ComputationalBiologyResearch), a genome-scale metabolic model of Microcystis aeruginosa: 4 reactions and 5 genes.
The model file names no subsystems; reactions are grouped by the subsystem or pathway that their identifiers have in BiGG, VMH, KEGG or MetaCyc, so a group may be only a fragment of its pathway.

1. UDP-N-acetylmuramate:L-alanine ligase (ADP-forming), EC 6.3.2.8
   ATP + L-Alanine + UDP-MurNAc -> ADP + Phosphate + H+ + UDP-N-acetylmuramoyl-L-alanine  (cytosol_0)
   Genes: kb|g.1551.peg.1729

2. UDP-N-acetylmuramoyl-L-alanine:D-glutamate ligase(ADP-forming), EC 6.3.2.9
   ATP + D-Glutamate + UDP-N-acetylmuramoyl-L-alanine -> ADP + Phosphate + H+ + UDP-N-acetylmuramoyl-L-alanyl-D-glutamate  (cytosol_0)
   Genes: kb|g.1551.peg.5010

3. glutamate racemase, EC 5.1.1.3
   L-Glutamate <-> D-Glutamate  (cytosol_0)
   Genes: ((kb|g.1551.peg.4198)) or ((kb|g.1551.peg.4766))

4. D glutamate hydro lyase cyclizing 5 oxo D proline forming, EC 4.2.1.48
   D-Glutamate <-> H2O + 5-Oxo-D-proline  (cytosol_0)
   Genes: kb|g.1551.peg.3967

Genes: kb|g.1551.peg.3967, kb|g.1551.peg.1729, kb|g.1551.peg.5010, kb|g.1551.peg.4198, kb|g.1551.peg.4766

Subsystem: D-Glutamine and D-glutamate metabolism